Taurine and hypotaurine metabolism in an organism or community that the file does not name
Subsystem of cmtKEGGModel (sysbiomics/Cordyceps_militaris-GEM), a genome-scale metabolic model of an organism or community that the file does not name. It holds 4 reactions and 9 genes.

1. 3-Sulfo-L-alanine carboxy-lyase (taurine-forming) (R01682), EC 4.1.1.15, 4.1.1.29
   L-Cysteate ⇌ CO2 + Taurine  (system)
   Genes: (CCM_06124) or (CCM_08740) or (CCM_08965)

2. (5-L-glutamyl)-peptide:taurine 5-glutamyltransferase (R01687), EC 2.3.2.2
   Taurine + (5-L-Glutamyl)-peptide → Peptide + 5-L-Glutamyl-taurine  (system)
   Genes: (CCM_02065) or (CCM_02473) or (CCM_05577) or (CCM_05722) or (CCM_09583)

3. Taurine, 2-oxoglutarate:O2 oxidoreductase (sulfite-forming) (R05320), EC 1.14.11.17
   Oxygen + 2-Oxoglutarate + Taurine ⇌ CO2 + Succinate + Sulfite + Aminoacetaldehyde  (system)
   Genes: CCM_08827

4. 3-sulfino-L-alanine carboxy-lyase (R02466), EC 4.1.1.15, 4.1.1.29
   3-Sulfino-L-alanine ⇌ CO2 + Hypotaurine  (system)
   Genes: (CCM_06124) or (CCM_08740) or (CCM_08965)

Genes: CCM_06124, CCM_08740, CCM_08965, CCM_02065, CCM_02473, CCM_05577, CCM_05722, CCM_09583, CCM_08827